Path2Models BMID000000140966: Pyrimidine metabolism
Organism: Chloroflexus aurantiacus (strain ATCC 29366 / DSM 635 / J-10-fl)
69 reactions and 74 genes.
The model assigns no subsystems; reactions are grouped by the KEGG pathway of their KEGG reaction, so a group may be only a fragment of its pathway. Arrows are two-way because the pipeline did not curate directions.

1. ATP:UMP phosphotransferase (MNXR56029_i), EC 2.7.4.14, 2.7.4.22, 2.7.4.25, 2.7.4.4
   UDP + ADP ⇌ ATP + UMP(2-)  (intracellular)
   Genes: Caur_3567 or Caur_0972 or MetaCyc_GIXU_511_MONOMER or MetaCyc_GIXU_3619_MONOMER or MetaCyc_GIXU_986_MONOMER

2. UMP:diphosphate phospho-alpha-D-ribosyltransferase (MNXR56037_i), EC 2.4.2.9
   uracil + 5-phosphoribosyl diphosphate ⇌ diphosphate(3-) + UMP(2-)  (intracellular)
   Genes: Caur_1530 or Caur_1890 or MetaCyc_GIXU_1551_MONOMER

3. Orotidine-5'-phosphate:diphosphate phospho-alpha-D-ribosyl-transferase (MNXR55810_i), EC 2.4.2.10
   orotate + 5-phosphoribosyl diphosphate ⇌ diphosphate(3-) + orotidine 5'-phosphate(3-)  (intracellular)
   Genes: Caur_3926 or MetaCyc_GIXU_3982_MONOMER

4. orotidine-5'-phosphate carboxy-lyase (UMP-forming) (MNXR3967_i), EC 4.1.1.23
   H(+) + orotidine 5'-phosphate(3-) ⇌ CO(2) + UMP(2-)  (intracellular)
   Genes: Caur_3925 or MetaCyc_GIXU_3981_MONOMER

5. ATP:uridine 5'-phosphotransferase (MNXR5306_i), EC 2.7.1.48
   H(+) + ADP + UMP(2-) ⇌ uridine + ATP  (intracellular)
   Genes: Caur_1702 or MetaCyc_GIXU_1726_MONOMER or MetaCyc_GIXU_2850_MONOMER

6. UTP:uridine 5'-phosphotransferase (MNXR59210_i), EC 2.7.1.48
   2 H(+) + UDP + UMP(2-) ⇌ UTP (3-) + uridine  (intracellular)
   Genes: Caur_1702

7. GTP:uridine 5'-phosphotransferase (MNXR56043_i), EC 2.7.1.48
   H(+) + uridine + GTP ⇌ H(+) + GDP(2-) + UMP(2-)  (intracellular)
   Genes: Caur_1702 or MetaCyc_GIXU_1726_MONOMER or MetaCyc_GIXU_2850_MONOMER

8. GTP:cytidine 5'-phosphotransferase (MNXR55181_i), EC 2.7.1.-, 2.7.1.48
   H(+) + cytidine + GTP ⇌ H(+) + GDP(2-) + CMP  (intracellular)
   Genes: Caur_1702

9. ITP:uridine 5'-phosphotransferase (MNXR56044_i), EC 2.7.1.48
   2 H(+) + UMP(2-) + IDP ⇌ uridine + ITP(3-)  (intracellular)
   Genes: Caur_1702

10. ITP:cytidine 5'-phosphotransferase (MNXR59209_i), EC 2.7.1.48
   2 H(+) + CMP + IDP ⇌ cytidine + ITP(3-)  (intracellular)
   Genes: Caur_1702

11. ATP:cytidine 5'-phosphotransferase (MNXR1376_i), EC 2.7.1.-, 2.7.1.48, 2.7.1.76
   H(+) + CMP + ADP ⇌ ATP + cytidine  (intracellular)
   Genes: Caur_1702

12. UTP:cytidine 5'-phosphotransferase (MNXR59163_i), EC 2.7.1.48
   2 H(+) + UDP + CMP ⇌ UTP (3-) + cytidine  (intracellular)
   Genes: Caur_1702

13. dATP:cytidine 5'-phosphotransferase (MNXR59265_i), EC 2.7.1.48
   H(+) + CMP + dADP ⇌ dATP + cytidine  (intracellular)
   Genes: Caur_1702

14. dGTP:cytidine 5'-phosphotransferase (MNXR59318_i), EC 2.7.1.48
   2 H(+) + CMP + dGDP ⇌ cytidine + dGTP(3-)  (intracellular)
   Genes: Caur_1702

15. dTTP:cytidine 5'-phosphotransferase (MNXR59319_i), EC 2.7.1.48
   2 H(+) + dTDP + CMP ⇌ cytidine + dTTP(3-)  (intracellular)
   Genes: Caur_1702

16. dCTP:cytidine 5'-phosphotransferase (MNXR59359_i), EC 2.7.1.48
   2 H(+) + CMP + dCDP ⇌ cytidine + dCTP(3-)  (intracellular)
   Genes: Caur_1702

17. dUTP:cytidine 5'-phosphotransferase (MNXR59360_i), EC 2.7.1.48
   2 H(+) + CMP + dUDP ⇌ cytidine + dUTP(3-)  (intracellular)
   Genes: Caur_1702

18. Cytidine-5'-monophosphate phosphohydrolase (MNXR3877_i), EC 3.1.3.1, 3.1.3.2, 3.1.3.5
   H2O + CMP ⇌ cytidine + phosphate  (intracellular)
   Genes: Caur_2681 or Caur_3261 or Caur_3807

19. Cytidine aminohydrolase (MNXR1374_i), EC 3.5.4.5
   H(+) + H2O + cytidine ⇌ NH4(+) + uridine  (intracellular)
   Genes: Caur_2195 or MetaCyc_GIXU_2229_MONOMER

20. CTP aminohydrolase (MNXR1476_i), EC 3.5.4.13
   H(+) + H2O + CTP(3-) ⇌ UTP (3-) + NH4(+)  (intracellular)
   Genes: Caur_0990

21. UTP:ammonia ligase (ADP-forming) (MNXR1317_i), EC 6.3.4.2
   2 H(+) + CTP(3-) + ADP + phosphate ⇌ UTP (3-) + NH4(+) + ATP  (intracellular)
   Genes: Caur_1122

22. dCTP aminohydrolase (MNXR1475_i), EC 3.5.4.13, 3.5.4.14
   H(+) + H2O + dCTP(3-) ⇌ NH4(+) + dUTP(3-)  (intracellular)
   Genes: Caur_0990 or MetaCyc_GIXU_1004_MONOMER

23. dUTP:uridine 5'-phosphotransferase (MNXR59355_i), EC 2.7.1.48
   2 H(+) + dUDP + UMP(2-) ⇌ uridine + dUTP(3-)  (intracellular)
   Genes: Caur_1702

24. ATP:dUDP phosphotransferase (MNXR55763_i), EC 2.7.4.6
   H(+) + ATP + dUDP ⇌ dUTP(3-) + ADP  (intracellular)
   Genes: Caur_0697

25. dUTP nucleotidohydrolase (MNXR1816_i), EC 3.6.1.19, 3.6.1.23
   H2O + dUTP(3-) ⇌ H(+) + diphosphate(3-) + dUMP  (intracellular)
   Genes: Caur_0490 or MetaCyc_GIXU_1004_MONOMER

26. ATP:dUMP phosphotransferase (MNXR56041_i), EC 2.7.4.14, 2.7.4.22, 2.7.4.25, 2.7.4.4, 2.7.4.9, 2.7.4.-
   dUDP + ADP ⇌ dUMP + ATP  (intracellular)
   Genes: Caur_2234

27. ATP:deoxyuridine 5'-phosphotransferase (MNXR1812_i), EC 2.7.1.21, 2.7.1.76
   H(+) + dUMP + ADP ⇌ ATP + 2'-deoxyuridine  (intracellular)
   Genes: Caur_2309 or MetaCyc_GIXU_2348_MONOMER

28. Deoxycytidine aminohydrolase (MNXR1478_i), EC 3.5.4.14, 3.5.4.5
   H(+) + H2O + 2'-deoxycytidine ⇌ NH4(+) + 2'-deoxyuridine  (intracellular)
   Genes: Caur_2195

29. deoxyuridine:orthophosphate 2-deoxy-D-ribosyltransferase (MNXR1813_i), EC 2.4.2.1, 2.4.2.2, 2.4.2.23, 2.4.2.4
   2'-deoxyuridine + phosphate ⇌ uracil + 2-deoxy-alpha-D-ribose 1-phosphate(2-)  (intracellular)
   Genes: Caur_2926

30. thymidine:phosphate deoxy-alpha-D-ribosyltransferase (MNXR5093_i), EC 2.4.2.2, 2.4.2.4
   thymidine + phosphate ⇌ thymine + 2-deoxy-alpha-D-ribose 1-phosphate(2-)  (intracellular)

31. uracil hydro-lyase (adding D-ribose 5-phosphate;pseudouridine-5'-phosphate-forming) (MNXR56054_i), EC 3.2.-.-, 4.2.1.70
   H2O + pseudouridine 5'-phosphate(2-) ⇌ uracil + D-ribose 5-phosphate  (intracellular)
   Genes: Caur_2036

32. Cytosine aminohydrolase (MNXR1306_i), EC 3.5.4.1
   H(+) + H2O + cytosine ⇌ NH4(+) + uracil  (intracellular)

33. Uridine:phosphate alpha-D-ribosyltransferase (MNXR4548_i), EC 2.4.2.2, 2.4.2.3
   uridine + phosphate ⇌ uracil + alpha-D-ribose 1-phosphate(2-)  (intracellular)

34. 5,10-methylenetetrahydrofolate,NADPH:dUMP C-methyltransferase (MNXR16754_i), EC 2.1.1.148
   H(+) + (6R)-5,10-methylenetetrahydrofolate + dUMP + NADPH ⇌ dTMP + NADP(+) + (6S)-5,6,7,8-tetrahydrofolate  (intracellular)
   Genes: MetaCyc_GIXU_357_MONOMER

35. ATP:dTMP phosphotransferase (MNXR55303_i), EC 2.7.4.12, 2.7.4.9
   dTDP + ADP ⇌ dTMP + ATP  (intracellular)
   Genes: Caur_2234 or MetaCyc_GIXU_2271_MONOMER

36. Thymidylate 5'-phosphohydrolase (MNXR3878_i), EC 3.1.3.35, 3.1.3.5
   H2O + dTMP ⇌ thymidine + phosphate  (intracellular)
   Genes: Caur_2681 or Caur_3261 or Caur_3807

37. ATP:thymidine 5'-phosphotransferase (MNXR5091_i), EC 2.7.1.21
   H(+) + dTMP + ADP ⇌ ATP + thymidine  (intracellular)
   Genes: Caur_2309 or MetaCyc_GIXU_2348_MONOMER

38. 5,10-Methylenetetrahydrofolate:dUMP C-methyltransferase (MNXR5095_i), EC 2.1.1.45
   (6R)-5,10-methylenetetrahydrofolate + dUMP ⇌ dTMP + dihydrofolate(2-)  (intracellular)

39. NADPH:oxidized-thioredoxin oxidoreductase (MNXR5117_i), EC 1.6.4.5, 1.8.1.9
   H(+) + thioredoxin disulfide + NADPH ⇌ thioredoxin + NADP(+)  (intracellular)
   Genes: Caur_0222 or Caur_2066 or MetaCyc_GIXU_2096_MONOMER

40. 3-hydroxypropionate:NADP+ oxidoreductase (MNXR8993_i), EC 1.1.1.-, 1.1.1.298
   H(+) + 3-oxopropanoate + NADPH ⇌ NADP(+) + 3-hydroxypropanoate  (intracellular)
   Genes: Caur_2614 or MetaCyc_GIXU_2705_MONOMER

41. 2'-Deoxyuridine 5'-diphosphate:oxidized-thioredoxin 2'-oxidoreductase (MNXR55892_i), EC 1.17.4.1
   thioredoxin + UDP ⇌ thioredoxin disulfide + H2O + dUDP  (intracellular)
   Genes: Caur_1750 or Caur_3331

42. 2'-Deoxycytidine diphosphate:oxidized-thioredoxin 2'-oxidoreductase (MNXR55890_i), EC 1.17.4.1
   thioredoxin + CDP ⇌ thioredoxin disulfide + H2O + dCDP  (intracellular)
   Genes: Caur_1750 or Caur_3331 or MetaCyc_GIXU_1774_MONOMER or MetaCyc_GIXU_3379_MONOMER

43. dCTP:uridine 5'-phosphotransferase (MNXR59354_i), EC 2.7.1.48
   2 H(+) + dCDP + UMP(2-) ⇌ uridine + dCTP(3-)  (intracellular)
   Genes: Caur_1702

44. ATP:dCDP phosphotransferase (MNXR55764_i), EC 2.7.4.6
   H(+) + ATP + dCDP ⇌ dCTP(3-) + ADP  (intracellular)
   Genes: Caur_0697 or MetaCyc_GIXU_706_MONOMER

45. Deoxycytidine triphosphate:DNA deoxynucleotidyltransferase (DNA-directed) (MNXR14584_i), EC 2.7.7.7
   diphosphate(3-) + DNA ⇌ dCTP(3-) + DNA  (intracellular)
   Genes: Caur_0341 or Caur_0523 or Caur_1016 or Caur_1621 or Caur_1930 or Caur_2419 or Caur_2639 or Caur_2725 or Caur_3069

46. deoxythymidine triphosphate:DNA deoxynucleotidyltransferase (DNA-directed) (MNXR14585_i), EC 2.7.7.7
   diphosphate(3-) + DNA ⇌ dTTP(3-) + DNA  (intracellular)
   Genes: Caur_0341 or Caur_0523 or Caur_1016 or Caur_1621 or Caur_1930 or Caur_2419 or Caur_2639 or Caur_2725 or Caur_3069

47. dTTP:uridine 5'-phosphotransferase (MNXR59320_i), EC 2.7.1.48
   2 H(+) + dTDP + UMP(2-) ⇌ uridine + dTTP(3-)  (intracellular)
   Genes: Caur_1702

48. ATP:dTDP phosphotransferase (MNXR55761_i), EC 2.7.4.6
   H(+) + dTDP + ATP ⇌ dTTP(3-) + ADP  (intracellular)
   Genes: Caur_0697 or MetaCyc_GIXU_706_MONOMER

49. dATP:uridine 5'-phosphotransferase (MNXR59266_i), EC 2.7.1.48
   H(+) + dADP + UMP(2-) ⇌ dATP + uridine  (intracellular)
   Genes: Caur_1702

50. dGTP:uridine 5'-phosphotransferase (MNXR59295_i), EC 2.7.1.48
   2 H(+) + dGDP + UMP(2-) ⇌ uridine + dGTP(3-)  (intracellular)
   Genes: Caur_1702

51. Uridine 5'-monophosphate phosphohydrolase (MNXR3875_i), EC 3.1.3.1, 3.1.3.2, 3.1.3.25, 3.1.3.31, 3.1.3.5, 3.1.4.16
   H2O + UMP(2-) ⇌ uridine + phosphate  (intracellular)
   Genes: Caur_2681 or Caur_3261 or Caur_3807

52. ATP:dCMP phosphotransferase (MNXR55188_i), EC 2.7.4.14, 2.7.4.25, 2.7.4.-
   dCDP + ADP ⇌ dCMP(2-) + ATP  (intracellular)
   Genes: Caur_0972 or MetaCyc_GIXU_986_MONOMER

53. 2'-Deoxycytidine 5'-monophosphate phosphohydrolase (MNXR3876_i), EC 3.1.3.-, 3.1.3.5
   H2O + dCMP(2-) ⇌ 2'-deoxycytidine + phosphate  (intracellular)
   Genes: Caur_2681 or Caur_3261 or Caur_3807

54. dCDP nucleotidohydrolase (MNXR55753_i), EC 3.6.1.12, 3.6.1.15, 3.6.1.19, 3.6.1.6, 3.6.1.9
   H2O + dCDP ⇌ H(+) + dCMP(2-) + phosphate  (intracellular)
   Genes: Caur_0972

55. UTP:RNA uridylyltransferase (MNXR59158_i), EC 2.7.7.48, 2.7.7.52, 2.7.7.6
   diphosphate(3-) + A 3'-phosphopolynucleotide ⇌ UTP (3-) + A 3'-phosphopolynucleotide  (intracellular)
   Genes: Caur_0873 or Caur_0874 or Caur_2396 or Caur_2500

56. polyribonucleotide:phosphate uridylyltransferase (MNXR59153_i), EC 2.7.7.8
   UDP + A 3'-phosphopolynucleotide ⇌ A 3'-phosphopolynucleotide + phosphate  (intracellular)
   Genes: Caur_2047

57. CTP:RNA cytidylyltransferase (DNA-directed) (MNXR59157_i), EC 2.7.7.48, 2.7.7.6
   A 3'-phosphopolynucleotide + CTP(3-) ⇌ diphosphate(3-) + A 3'-phosphopolynucleotide  (intracellular)
   Genes: Caur_0873 or Caur_0874 or Caur_2396 or Caur_2500

58. polyribonucleotide:phosphate cytidylyltransferase (MNXR59155_i), EC 2.7.7.8
   CDP + A 3'-phosphopolynucleotide ⇌ A 3'-phosphopolynucleotide + phosphate  (intracellular)
   Genes: Caur_2047

59. Uridine triphosphate pyrophosphohydrolase (MNXR3903_i), EC 3.1.3.31, 3.1.4.1, 3.6.1.19, 3.6.1.23, 3.6.1.8, 3.6.1.9
   H(+) + diphosphate(3-) + UMP(2-) ⇌ UTP (3-) + H2O  (intracellular)
   Genes: Caur_0490

60. ATP:UDP phosphotransferase (MNXR55759_i), EC 2.7.4.6
   H(+) + UDP + ATP ⇌ UTP (3-) + ADP  (intracellular)
   Genes: Caur_0697 or MetaCyc_GIXU_706_MONOMER

61. UTP:L-glutamine amido-ligase (ADP-forming) (MNXR32700_i), EC 6.3.4.2
   2 H(+) + CTP(3-) + ADP + L-glutamate + phosphate ⇌ UTP (3-) + H2O + ATP + L-glutamine zwitterion  (intracellular)
   Genes: Caur_1122 or MetaCyc_GIXU_1139_MONOMER

62. hydrogen-carbonate:L-glutamine amido-ligase (ADP-forming, carbamate-phosphorylating) (MNXR33037_i), EC 6.3.5.5
   H2O + 2 ATP + L-glutamine zwitterion + bicarbonate ⇌ 2 H(+) + carbamoyl phosphate(2-) + 2 ADP + L-glutamate + phosphate  (intracellular)
   Genes: Caur_0865 or Caur_1772 or MetaCyc_GIXU_875_MONOMER or MetaCyc_GIXU_1797_MONOMER or MetaCyc_GIXU_2878_MONOMER

63. carbamoyl-phosphate:L-aspartate carbamoyltransferase (MNXR856_i), EC 2.1.3.2
   H(+) + N-carbamoyl-L-aspartate(2-) + phosphate ⇌ carbamoyl phosphate(2-) + L-aspartate(1-)  (intracellular)
   Genes: Caur_1891 or MetaCyc_GIXU_1917_MONOMER

64. (S)-dihydroorotate:fumarate oxidoreductase (MNXR9364_i), EC 1.3.98.1
   orotate + succinate(2-) ⇌ (S)-dihydroorotate + fumarate(2-)  (intracellular)
   Genes: Caur_2081 or Caur_2338 or Caur_3923 or MetaCyc_GIXU_2111_MONOMER or MetaCyc_GIXU_2377_MONOMER or MetaCyc_GIXU_3979_MONOMER

65. (S)-dihydroorotate amidohydrolase (MNXR1576_i), EC 3.5.2.3
   H2O + (S)-dihydroorotate ⇌ H(+) + N-carbamoyl-L-aspartate(2-)  (intracellular)
   Genes: Caur_1892 or Caur_2748 or MetaCyc_GIXU_1918_MONOMER or MetaCyc_GIXU_2793_MONOMER

66. (S)-dihydroorotate:quinone oxidoreductase (MNXR59294_i), EC 1.3.5.2
   orotate + a quinol ⇌ a quinone + (S)-dihydroorotate  (intracellular)
   Genes: Caur_2081 or Caur_2338 or Caur_3923

67. (S)-dihydroorotate:NAD+ oxidoreductase (MNXR5700_i), EC 1.3.1.14, 1.3.3.2, 1.3.99.11
   H(+) + NADH(2-) + orotate ⇌ (S)-dihydroorotate + NAD(+)  (intracellular)
   Genes: Caur_2081 or Caur_2338 or Caur_3923 or MetaCyc_GIXU_2111_MONOMER or MetaCyc_GIXU_2377_MONOMER or MetaCyc_GIXU_3979_MONOMER

68. ATP:CDP phosphotransferase (MNXR55760_i), EC 2.7.4.3, 2.7.4.6
   H(+) + CDP + ATP ⇌ CTP(3-) + ADP  (intracellular)
   Genes: Caur_0697 or MetaCyc_GIXU_706_MONOMER

69. ATP:CMP phosphotransferase (MNXR55182_i), EC 2.7.4.14, 2.7.4.25, 2.7.4.3
   CDP + ADP ⇌ ATP + CMP  (intracellular)
   Genes: Caur_0972 or MetaCyc_GIXU_986_MONOMER